Carbon fixation in photosynthetic organisms in Dialister invisus
Subsystem of 218538.0 (lanl/friendlyNets), a genome-scale metabolic model of Dialister invisus. It holds 3 reactions and 4 genes.
The model file names no subsystems; reactions are grouped by the subsystem or pathway that their identifiers have in BiGG, VMH, KEGG or MetaCyc, so a group may be only a fragment of its pathway.

reaction | equation | compartment | EC | gene rule | PMID
Sedoheptulose 1,7-bisphosphate D-glyceraldehyde-3-phosphate-lyase | Sedoheptulose 1,7-bisphosphate ⇌ D-Erythrose4-phosphate + Glycerone-phosphate | cytosol | 4.1.2.-, 4.1.2.13 | MBF1129150.1 | -
D-Fructose 6-phosphate:D-glyceraldehyde-3-phosphate glycolaldehyde transferase | D-fructose-6-phosphate + Glyceraldehyde3-phosphate ⇌ D-Xylulose5-phosphate + D-Erythrose4-phosphate | cytosol | 2.2.1.1 | MBF1128758.1 or MBF1128759.1 | -
3-phospho-D-glycerate carboxy-lyase (dimerizing; D-ribulose-1,5-bisphosphate-forming) | D-Ribulose 1,5-bisphosphate + H2O + CO2 ⇌ 2 H+ + 2 3-Phosphoglycerate | cytosol | 4.1.1.39 | MBF1130041.1 | -

Genes: MBF1129150.1, MBF1130041.1, MBF1128758.1, MBF1128759.1